One subsystem of filtered-Reactions.tbl (DriesClose/Validation-PaRMMoSaHN), a genome-scale metabolic model of an organism or community that the file does not name: 7 reactions and 2 genes.

1. L-Aspartate:2-oxoglutarate aminotransferase, EC 2.6.1.1
   2-Oxoglutarate + L-Aspartate ⇌ L-Glutamate + Oxaloacetate  (cytosol)
   Genes: EGBHEG_09735 or EGBHEG_10665

2. L-Phenylalanine:2-oxoglutarate aminotransferase, EC 2.6.1.1, 2.6.1.57, 2.6.1.27
   2-Oxoglutarate + L-Phenylalanine ⇌ L-Glutamate + Phenylpyruvate  (cytosol)
   Genes: EGBHEG_09735 or EGBHEG_10665

3. L-Tyrosine:2-oxoglutarate aminotransferase, EC 2.6.1.1
   2-Oxoglutarate + L-Tyrosine ⇌ L-Glutamate + p-hydroxyphenylpyruvate  (cytosol)
   Genes: EGBHEG_09735 or EGBHEG_10665

4. L-Cysteine:2-oxoglutarate aminotransferase, EC 2.6.1.1
   2-Oxoglutarate + L-Cysteine ⇌ L-Glutamate + Mercaptopyruvate  (cytosol)
   Genes: EGBHEG_09735 or EGBHEG_10665

5. L-Cysteate:2-oxoglutarate aminotransferase, EC 2.6.1.1
   2-Oxoglutarate + L-Cysteate ⇌ L-Glutamate + 3-Sulfopyruvate  (cytosol)
   Genes: EGBHEG_09735 or EGBHEG_10665

6. 3-Sulfino-L-alanine:2-oxoglutarate aminotransferase, EC 2.6.1.1
   2-Oxoglutarate + 3-Sulfinoalanine ⇌ L-Glutamate + 3-Sulfinopyruvate  (cytosol)
   Genes: EGBHEG_09735 or EGBHEG_10665

7. L-erythro-4-Hydroxyglutamate:2-oxoglutarate aminotransferase, EC 2.6.1.1
   2-Oxoglutarate + (2S,4R)-2-amino-4-hydroxypentanedioate ⇌ L-Glutamate + (2R)-2-hydroxy-4-oxopentanedioate  (cytosol)
   Genes: EGBHEG_09735 or EGBHEG_10665

Genes: EGBHEG_09735, EGBHEG_10665

Subsystem: sulfolactate degradation III